Protein processing in endoplasmic reticulum - Rhodoferax sp. AJA081-3
KEGG pathway rhoa04141
Organism: Rhodoferax sp. AJA081-3 (Prokaryotes > Bacteria > Betaproteobacteria > Rhodoferax)
Derived from the reference map by orthology, which does not show that the pathway is active here.
Class: Genetic Information Processing > Folding, sorting and degradation

The endoplasmic reticulum (ER) is a subcellular organelle where proteins are folded with the help of lumenal chaperones. Newly synthesized peptides enter the ER via the sec61 pore and are glycosylated. Correctly folded proteins are packaged into transport vesicles that shuttle them to the Golgi complex. Misfolded proteins are retained within the ER lumen in complex with molecular chaperones. Proteins that are terminally misfolded bind to BiP and are directed toward degradation through the proteasome in a process called ER-associated degradation (ERAD). Accumulation of misfolded proteins in the ER causes ER stress and activates a signaling pathway called the unfolded protein response (UPR). In certain severe situations, however, the protective mechanisms activated by the UPR are not sufficient to restore normal ER function and cells die by apoptosis.

[Genes]
  htpG (HZ993_12390): molecular chaperone HtpG [K04079]
  HZ993_10615: Hsp20/alpha crystallin family protein [K13993]
  HZ993_10620: Hsp20/alpha crystallin family protein [K13993]
